A KEGG organism pathway
Organism: Polaromonas sp. JS666 (Prokaryotes > Bacteria > Betaproteobacteria > Polaromonas) (part 1 of 9)
The steps and any description are KEGG's general ones. This genome's genes are matched to them by orthology.

Reaction sequence 1
1) Acetyl-[acyl-carrier protein] + Malonyl-[acyl-carrier protein] <=> Acetoacetyl-[acp]. Acetyl-[acyl-carrier protein] + Malonyl-[acyl-carrier protein] <=> Acetoacetyl-[acp] + CO2 + Acyl-carrier protein (R04355, EC 2.3.1.179). Catalysed by 3-oxoacyl-[acyl-carrier-protein] synthase II: Bpro_3645.
2) Acetoacetyl-[acp] <=> (3R)-3-Hydroxybutanoyl-[acyl-carrier protein]. (3R)-3-Hydroxybutanoyl-[acyl-carrier protein] + NADP+ <=> Acetoacetyl-[acp] + NADPH + H+ (R04533, EC 1.1.1.100). Catalysed by 3-oxoacyl-[acyl-carrier protein] reductase: Bpro_0092, Bpro_0346, Bpro_2289, Bpro_3307, Bpro_3647, Bpro_3788, Bpro_3876, Bpro_3969, Bpro_4767.
3) (3R)-3-Hydroxybutanoyl-[acyl-carrier protein] <=> But-2-enoyl-[acyl-carrier protein]. (3R)-3-Hydroxybutanoyl-[acyl-carrier protein] <=> But-2-enoyl-[acyl-carrier protein] + H2O (R04428, EC 4.2.1.59). Catalysed by 3-hydroxyacyl-[acyl-carrier-protein] dehydratase: Bpro_2684, Bpro_3298.
4) But-2-enoyl-[acyl-carrier protein] <=> Butyryl-[acp]. Butyryl-[acp] + NAD+ <=> But-2-enoyl-[acyl-carrier protein] + NADH + H+ (R04429, EC 1.3.1.9). Catalysed by enoyl-[acyl-carrier protein] reductase I: Bpro_2419. Alternatively: Butyryl-[acp] + NADP+ <=> But-2-enoyl-[acyl-carrier protein] + NADPH + H+ (R04430, EC 1.3.1.10). Catalysed by enoyl-[acyl-carrier protein] reductase I: Bpro_2419.
5) Butyryl-[acp] + Malonyl-[acyl-carrier protein] <=> 3-Oxohexanoyl-[acp]. Butyryl-[acp] + Malonyl-[acyl-carrier protein] <=> 3-Oxohexanoyl-[acp] + CO2 + Acyl-carrier protein (R04952, EC 2.3.1.179). Catalysed by 3-oxoacyl-[acyl-carrier-protein] synthase II: Bpro_3645.
6) 3-Oxohexanoyl-[acp] <=> (3R)-3-Hydroxyhexanoyl-[acyl-carrier protein]. (3R)-3-Hydroxyhexanoyl-[acyl-carrier protein] + NADP+ <=> 3-Oxohexanoyl-[acp] + NADPH + H+ (R04953, EC 1.1.1.100). Catalysed by 3-oxoacyl-[acyl-carrier protein] reductase: Bpro_0092, Bpro_0346, Bpro_2289, Bpro_3307, Bpro_3647, Bpro_3788, Bpro_3876, Bpro_3969, Bpro_4767.
7) (3R)-3-Hydroxyhexanoyl-[acyl-carrier protein] <=> trans-Hex-2-enoyl-[acp]. (3R)-3-Hydroxyhexanoyl-[acyl-carrier protein] <=> trans-Hex-2-enoyl-[acp] + H2O (R04954, EC 4.2.1.59). Catalysed by 3-hydroxyacyl-[acyl-carrier-protein] dehydratase: Bpro_2684, Bpro_3298.
8) trans-Hex-2-enoyl-[acp] <=> Hexanoyl-[acp]. Hexanoyl-[acp] + NAD+ <=> trans-Hex-2-enoyl-[acp] + NADH + H+ (R04955, EC 1.3.1.9). Catalysed by enoyl-[acyl-carrier protein] reductase I: Bpro_2419. Alternatively: Hexanoyl-[acp] + NADP+ <=> trans-Hex-2-enoyl-[acp] + NADPH + H+ (R04956, EC 1.3.1.10). Catalysed by enoyl-[acyl-carrier protein] reductase I: Bpro_2419.
9) Hexanoyl-[acp] + Malonyl-[acyl-carrier protein] <=> 3-Oxooctanoyl-[acp]. Hexanoyl-[acp] + Malonyl-[acyl-carrier protein] <=> 3-Oxooctanoyl-[acp] + CO2 + Acyl-carrier protein (R04957, EC 2.3.1.179). Catalysed by 3-oxoacyl-[acyl-carrier-protein] synthase II: Bpro_3645.
10) 3-Oxooctanoyl-[acp] <=> (3R)-3-Hydroxyoctanoyl-[acyl-carrier protein]. (3R)-3-Hydroxyoctanoyl-[acyl-carrier protein] + NADP+ <=> 3-Oxooctanoyl-[acp] + NADPH + H+ (R04536, EC 1.1.1.100). Catalysed by 3-oxoacyl-[acyl-carrier protein] reductase: Bpro_0092, Bpro_0346, Bpro_2289, Bpro_3307, Bpro_3647, Bpro_3788, Bpro_3876, Bpro_3969, Bpro_4767.
11) (3R)-3-Hydroxyoctanoyl-[acyl-carrier protein] <=> trans-Oct-2-enoyl-[acp]. (3R)-3-Hydroxyoctanoyl-[acyl-carrier protein] <=> trans-Oct-2-enoyl-[acp] + H2O (R04537, EC 4.2.1.59). Catalysed by 3-hydroxyacyl-[acyl-carrier-protein] dehydratase: Bpro_2684, Bpro_3298.
12) trans-Oct-2-enoyl-[acp] <=> Octanoyl-[acp]. Octanoyl-[acp] + NAD+ <=> trans-Oct-2-enoyl-[acp] + NADH + H+ (R04958, EC 1.3.1.9). Catalysed by enoyl-[acyl-carrier protein] reductase I: Bpro_2419. Alternatively: Octanoyl-[acp] + NADP+ <=> trans-Oct-2-enoyl-[acp] + NADPH + H+ (R04959, EC 1.3.1.10). Catalysed by enoyl-[acyl-carrier protein] reductase I: Bpro_2419.
13) Octanoyl-[acp] + Malonyl-[acyl-carrier protein] <=> 3-Oxodecanoyl-[acp]. Octanoyl-[acp] + Malonyl-[acyl-carrier protein] <=> 3-Oxodecanoyl-[acp] + CO2 + Acyl-carrier protein (R04960, EC 2.3.1.179). Catalysed by 3-oxoacyl-[acyl-carrier-protein] synthase II: Bpro_3645.
14) 3-Oxodecanoyl-[acp] <=> (3R)-3-Hydroxydecanoyl-[acyl-carrier protein]. (3R)-3-Hydroxydecanoyl-[acyl-carrier protein] + NADP+ <=> 3-Oxodecanoyl-[acp] + NADPH (R04534, EC 1.1.1.100). Catalysed by 3-oxoacyl-[acyl-carrier protein] reductase: Bpro_0092, Bpro_0346, Bpro_2289, Bpro_3307, Bpro_3647, Bpro_3788, Bpro_3876, Bpro_3969, Bpro_4767.
15) (3R)-3-Hydroxydecanoyl-[acyl-carrier protein] <=> trans-Dec-2-enoyl-[acp]. (3R)-3-Hydroxydecanoyl-[acyl-carrier protein] <=> trans-Dec-2-enoyl-[acp] + H2O (R04535, EC 4.2.1.59). Catalysed by 3-hydroxyacyl-[acyl-carrier-protein] dehydratase: Bpro_2684, Bpro_3298.
16) trans-Dec-2-enoyl-[acp] <=> Decanoyl-[acp]. Decanoyl-[acp] + NAD+ <=> trans-Dec-2-enoyl-[acp] + NADH + H+ (R04961, EC 1.3.1.9). Catalysed by enoyl-[acyl-carrier protein] reductase I: Bpro_2419. Alternatively: Decanoyl-[acp] + NADP+ <=> trans-Dec-2-enoyl-[acp] + NADPH + H+ (R04962, EC 1.3.1.10). Catalysed by enoyl-[acyl-carrier protein] reductase I: Bpro_2419.
17) Decanoyl-[acp] + Malonyl-[acyl-carrier protein] <=> 3-Oxododecanoyl-[acp]. Decanoyl-[acp] + Malonyl-[acyl-carrier protein] <=> 3-Oxododecanoyl-[acp] + CO2 + Acyl-carrier protein (R04963, EC 2.3.1.179). Catalysed by 3-oxoacyl-[acyl-carrier-protein] synthase II: Bpro_3645.
18) 3-Oxododecanoyl-[acp] <=> (3R)-3-Hydroxydodecanoyl-[acyl-carrier protein]. (3R)-3-Hydroxydodecanoyl-[acyl-carrier protein] + NADP+ <=> 3-Oxododecanoyl-[acp] + NADPH + H+ (R04964, EC 1.1.1.100). Catalysed by 3-oxoacyl-[acyl-carrier protein] reductase: Bpro_0092, Bpro_0346, Bpro_2289, Bpro_3307, Bpro_3647, Bpro_3788, Bpro_3876, Bpro_3969, Bpro_4767.
19) (3R)-3-Hydroxydodecanoyl-[acyl-carrier protein] <=> trans-Dodec-2-enoyl-[acp]. (3R)-3-Hydroxydodecanoyl-[acyl-carrier protein] <=> trans-Dodec-2-enoyl-[acp] + H2O (R04965, EC 4.2.1.59). Catalysed by 3-hydroxyacyl-[acyl-carrier-protein] dehydratase: Bpro_2684, Bpro_3298.
20) trans-Dodec-2-enoyl-[acp] <=> Dodecanoyl-[acyl-carrier protein]. Dodecanoyl-[acyl-carrier protein] + NAD+ <=> trans-Dodec-2-enoyl-[acp] + NADH + H+ (R04724, EC 1.3.1.9). Catalysed by enoyl-[acyl-carrier protein] reductase I: Bpro_2419. Alternatively: Dodecanoyl-[acyl-carrier protein] + NADP+ <=> trans-Dodec-2-enoyl-[acp] + NADPH + H+ (R04725, EC 1.3.1.10). Catalysed by enoyl-[acyl-carrier protein] reductase I: Bpro_2419.
21) Dodecanoyl-[acyl-carrier protein] + Malonyl-[acyl-carrier protein] <=> 3-Oxotetradecanoyl-[acp]. Dodecanoyl-[acyl-carrier protein] + Malonyl-[acyl-carrier protein] <=> 3-Oxotetradecanoyl-[acp] + CO2 + Acyl-carrier protein (R04726, EC 2.3.1.179). Catalysed by 3-oxoacyl-[acyl-carrier-protein] synthase II: Bpro_3645.
22) 3-Oxotetradecanoyl-[acp] <=> (3R)-3-Hydroxytetradecanoyl-[acyl-carrier protein]. (3R)-3-Hydroxytetradecanoyl-[acyl-carrier protein] + NADP+ <=> 3-Oxotetradecanoyl-[acp] + NADPH + H+ (R04566, EC 1.1.1.100). Catalysed by 3-oxoacyl-[acyl-carrier protein] reductase: Bpro_0092, Bpro_0346, Bpro_2289, Bpro_3307, Bpro_3647, Bpro_3788, Bpro_3876, Bpro_3969, Bpro_4767.
23) (3R)-3-Hydroxytetradecanoyl-[acyl-carrier protein] <=> trans-Tetradec-2-enoyl-[acp]. (3R)-3-Hydroxytetradecanoyl-[acyl-carrier protein] <=> trans-Tetradec-2-enoyl-[acp] + H2O (R04568, EC 4.2.1.59). Catalysed by 3-hydroxyacyl-[acyl-carrier-protein] dehydratase: Bpro_2684, Bpro_3298.
24) trans-Tetradec-2-enoyl-[acp] <=> Tetradecanoyl-[acp]. Tetradecanoyl-[acp] + NAD+ <=> trans-Tetradec-2-enoyl-[acp] + NADH + H+ (R04966, EC 1.3.1.9). Catalysed by enoyl-[acyl-carrier protein] reductase I: Bpro_2419. Alternatively: Tetradecanoyl-[acp] + NADP+ <=> trans-Tetradec-2-enoyl-[acp] + NADPH + H+ (R04967, EC 1.3.1.10). Catalysed by enoyl-[acyl-carrier protein] reductase I: Bpro_2419.
25) Tetradecanoyl-[acp] + Malonyl-[acyl-carrier protein] <=> 3-Oxohexadecanoyl-[acp]. Tetradecanoyl-[acp] + Malonyl-[acyl-carrier protein] <=> 3-Oxohexadecanoyl-[acp] + CO2 + Acyl-carrier protein (R04968, EC 2.3.1.179). Catalysed by 3-oxoacyl-[acyl-carrier-protein] synthase II: Bpro_3645.
26) 3-Oxohexadecanoyl-[acp] <=> (3R)-3-Hydroxypalmitoyl-[acyl-carrier protein]. (3R)-3-Hydroxypalmitoyl-[acyl-carrier protein] + NADP+ <=> 3-Oxohexadecanoyl-[acp] + NADPH + H+ (R04543, EC 1.1.1.100). Catalysed by 3-oxoacyl-[acyl-carrier protein] reductase: Bpro_0092, Bpro_0346, Bpro_2289, Bpro_3307, Bpro_3647, Bpro_3788, Bpro_3876, Bpro_3969, Bpro_4767.
27) (3R)-3-Hydroxypalmitoyl-[acyl-carrier protein] <=> trans-Hexadec-2-enoyl-[acp]. (3R)-3-Hydroxypalmitoyl-[acyl-carrier protein] <=> trans-Hexadec-2-enoyl-[acp] + H2O (R04544, EC 4.2.1.59). Catalysed by 3-hydroxyacyl-[acyl-carrier-protein] dehydratase: Bpro_2684, Bpro_3298.
28) trans-Hexadec-2-enoyl-[acp] <=> Hexadecanoyl-[acp]. Hexadecanoyl-[acp] + NAD+ <=> trans-Hexadec-2-enoyl-[acp] + NADH + H+ (R04969, EC 1.3.1.9). Catalysed by enoyl-[acyl-carrier protein] reductase I: Bpro_2419. Alternatively: Hexadecanoyl-[acp] + NADP+ <=> trans-Hexadec-2-enoyl-[acp] + NADPH + H+ (R04970, EC 1.3.1.10). Catalysed by enoyl-[acyl-carrier protein] reductase I: Bpro_2419.

Reaction sequence 2
1) Palmitoyl-CoA <=> trans-Hexadec-2-enoyl-CoA. Palmitoyl-CoA + FAD <=> trans-Hexadec-2-enoyl-CoA + FADH2 (R01279, EC 1.3.8.7, 1.3.8.8). Catalysed by acyl-CoA dehydrogenase: Bpro_0583, Bpro_0590, Bpro_2961, Bpro_5265, Bpro_5275, Bpro_5284; long-chain-acyl-CoA dehydrogenase: Bpro_3014.
2) trans-Hexadec-2-enoyl-CoA <=> (S)-3-Hydroxyhexadecanoyl-CoA. (S)-3-Hydroxyhexadecanoyl-CoA <=> trans-Hexadec-2-enoyl-CoA + H2O (R04738, EC 4.2.1.17). Catalysed by enoyl-CoA hydratase: Bpro_1122; 3-hydroxyacyl-CoA dehydrogenase / enoyl-CoA hydratase / 3-hydroxybutyryl-CoA epimerase: Bpro_3016.
3) (S)-3-Hydroxyhexadecanoyl-CoA <=> 3-Oxopalmitoyl-CoA. (S)-3-Hydroxyhexadecanoyl-CoA + NAD+ <=> 3-Oxopalmitoyl-CoA + NADH + H+ (R04737, EC 1.1.1.35). Catalysed by 3-hydroxyacyl-CoA dehydrogenase / enoyl-CoA hydratase / 3-hydroxybutyryl-CoA epimerase: Bpro_3016; 3-hydroxyacyl-CoA dehydrogenase: Bpro_2573, Bpro_3956.
4) 3-Oxopalmitoyl-CoA <=> Tetradecanoyl-CoA + Acetyl-CoA. Tetradecanoyl-CoA + Acetyl-CoA <=> CoA + 3-Oxopalmitoyl-CoA (R03991, EC 2.3.1.16). Catalysed by acetyl-CoA acyltransferase: Bpro_2572, Bpro_3953.
5) Tetradecanoyl-CoA <=> trans-Tetradec-2-enoyl-CoA. Tetradecanoyl-CoA + FAD <=> trans-Tetradec-2-enoyl-CoA + FADH2 (R03990, EC 1.3.8.7, 1.3.8.8). Catalysed by acyl-CoA dehydrogenase: Bpro_0583, Bpro_0590, Bpro_2961, Bpro_5265, Bpro_5275, Bpro_5284; long-chain-acyl-CoA dehydrogenase: Bpro_3014.
6) trans-Tetradec-2-enoyl-CoA <=> (S)-3-Hydroxytetradecanoyl-CoA. (S)-3-Hydroxytetradecanoyl-CoA <=> trans-Tetradec-2-enoyl-CoA + H2O (R04740, EC 4.2.1.17). Catalysed by enoyl-CoA hydratase: Bpro_1122; 3-hydroxyacyl-CoA dehydrogenase / enoyl-CoA hydratase / 3-hydroxybutyryl-CoA epimerase: Bpro_3016.
7) (S)-3-Hydroxytetradecanoyl-CoA <=> 3-Oxotetradecanoyl-CoA. (S)-3-Hydroxytetradecanoyl-CoA + NAD+ <=> 3-Oxotetradecanoyl-CoA + NADH (R04739, EC 1.1.1.35). Catalysed by 3-hydroxyacyl-CoA dehydrogenase / enoyl-CoA hydratase / 3-hydroxybutyryl-CoA epimerase: Bpro_3016; 3-hydroxyacyl-CoA dehydrogenase: Bpro_2573, Bpro_3956.
8) 3-Oxotetradecanoyl-CoA <=> Lauroyl-CoA + Acetyl-CoA. Lauroyl-CoA + Acetyl-CoA <=> CoA + 3-Oxotetradecanoyl-CoA (R03858, EC 2.3.1.16). Catalysed by acetyl-CoA acyltransferase: Bpro_2572, Bpro_3953.
9) Lauroyl-CoA <=> 2-trans-Dodecenoyl-CoA. Lauroyl-CoA + FAD <=> 2-trans-Dodecenoyl-CoA + FADH2 (R03857, EC 1.3.8.7, 1.3.8.8). Catalysed by acyl-CoA dehydrogenase: Bpro_0583, Bpro_0590, Bpro_2961, Bpro_5265, Bpro_5275, Bpro_5284; long-chain-acyl-CoA dehydrogenase: Bpro_3014.
10) 2-trans-Dodecenoyl-CoA <=> (S)-3-Hydroxydodecanoyl-CoA. (S)-3-Hydroxydodecanoyl-CoA <=> 2-trans-Dodecenoyl-CoA + H2O (R04170, EC 4.2.1.17). Catalysed by enoyl-CoA hydratase: Bpro_1122; 3-hydroxyacyl-CoA dehydrogenase / enoyl-CoA hydratase / 3-hydroxybutyryl-CoA epimerase: Bpro_3016.
11) (S)-3-Hydroxydodecanoyl-CoA <=> 3-Oxododecanoyl-CoA. (S)-3-Hydroxydodecanoyl-CoA + NAD+ <=> 3-Oxododecanoyl-CoA + NADH + H+ (R04741, EC 1.1.1.35). Catalysed by 3-hydroxyacyl-CoA dehydrogenase / enoyl-CoA hydratase / 3-hydroxybutyryl-CoA epimerase: Bpro_3016; 3-hydroxyacyl-CoA dehydrogenase: Bpro_2573, Bpro_3956.
12) 3-Oxododecanoyl-CoA <=> Decanoyl-CoA + Acetyl-CoA. Decanoyl-CoA + Acetyl-CoA <=> CoA + 3-Oxododecanoyl-CoA (R04742, EC 2.3.1.16). Catalysed by acetyl-CoA acyltransferase: Bpro_2572, Bpro_3953.
13) Decanoyl-CoA <=> trans-Dec-2-enoyl-CoA. Decanoyl-CoA + FAD <=> trans-Dec-2-enoyl-CoA + FADH2 (R04754, EC 1.3.8.7, 1.3.8.8). Catalysed by acyl-CoA dehydrogenase: Bpro_0583, Bpro_0590, Bpro_2961, Bpro_5265, Bpro_5275, Bpro_5284; long-chain-acyl-CoA dehydrogenase: Bpro_3014.
14) trans-Dec-2-enoyl-CoA <=> (S)-Hydroxydecanoyl-CoA. (S)-Hydroxydecanoyl-CoA <=> trans-Dec-2-enoyl-CoA + H2O (R04744, EC 4.2.1.17). Catalysed by enoyl-CoA hydratase: Bpro_1122; 3-hydroxyacyl-CoA dehydrogenase / enoyl-CoA hydratase / 3-hydroxybutyryl-CoA epimerase: Bpro_3016.
15) (S)-Hydroxydecanoyl-CoA <=> 3-Oxodecanoyl-CoA. (S)-Hydroxydecanoyl-CoA + NAD+ <=> 3-Oxodecanoyl-CoA + NADH + H+ (R04743, EC 1.1.1.35). Catalysed by 3-hydroxyacyl-CoA dehydrogenase: Bpro_2573, Bpro_3956.
16) 3-Oxodecanoyl-CoA <=> Octanoyl-CoA + Acetyl-CoA. Octanoyl-CoA + Acetyl-CoA <=> CoA + 3-Oxodecanoyl-CoA (R03778, EC 2.3.1.16). Catalysed by acetyl-CoA acyltransferase: Bpro_2572, Bpro_3953.
17) Octanoyl-CoA <=> trans-Oct-2-enoyl-CoA. Octanoyl-CoA + FAD <=> trans-Oct-2-enoyl-CoA + FADH2 (R03777, EC 1.3.8.7, 1.3.8.8). Catalysed by acyl-CoA dehydrogenase: Bpro_0583, Bpro_0590, Bpro_2961, Bpro_5265, Bpro_5275, Bpro_5284; long-chain-acyl-CoA dehydrogenase: Bpro_3014.
18) trans-Oct-2-enoyl-CoA <=> (S)-3-Hydroxyoctanoyl-CoA. (S)-3-Hydroxyoctanoyl-CoA <=> trans-Oct-2-enoyl-CoA + H2O (R04746, EC 4.2.1.17). Catalysed by enoyl-CoA hydratase: Bpro_1122; 3-hydroxyacyl-CoA dehydrogenase / enoyl-CoA hydratase / 3-hydroxybutyryl-CoA epimerase: Bpro_3016.
19) (S)-3-Hydroxyoctanoyl-CoA <=> 3-Oxooctanoyl-CoA. (S)-3-Hydroxyoctanoyl-CoA + NAD+ <=> 3-Oxooctanoyl-CoA + NADH + H+ (R04745, EC 1.1.1.35). Catalysed by 3-hydroxyacyl-CoA dehydrogenase / enoyl-CoA hydratase / 3-hydroxybutyryl-CoA epimerase: Bpro_3016; 3-hydroxyacyl-CoA dehydrogenase: Bpro_2573, Bpro_3956.
20) 3-Oxooctanoyl-CoA <=> Hexanoyl-CoA + Acetyl-CoA. Hexanoyl-CoA + Acetyl-CoA <=> CoA + 3-Oxooctanoyl-CoA (R04747, EC 2.3.1.16). Catalysed by acetyl-CoA acyltransferase: Bpro_2572, Bpro_3953.
21) Hexanoyl-CoA <=> trans-Hex-2-enoyl-CoA. Hexanoyl-CoA + FAD <=> trans-Hex-2-enoyl-CoA + FADH2 (R04751, EC 1.3.8.1, 1.3.8.7, 1.3.8.8). Catalysed by butyryl-CoA dehydrogenase: Bpro_4185; acyl-CoA dehydrogenase: Bpro_0583, Bpro_0590, Bpro_2961, Bpro_5265, Bpro_5275, Bpro_5284; long-chain-acyl-CoA dehydrogenase: Bpro_3014.
22) trans-Hex-2-enoyl-CoA <=> (S)-Hydroxyhexanoyl-CoA. (S)-Hydroxyhexanoyl-CoA <=> trans-Hex-2-enoyl-CoA + H2O (R04749, EC 4.2.1.17). Catalysed by enoyl-CoA hydratase: Bpro_1122; 3-hydroxyacyl-CoA dehydrogenase / enoyl-CoA hydratase / 3-hydroxybutyryl-CoA epimerase: Bpro_3016.
23) (S)-Hydroxyhexanoyl-CoA <=> 3-Oxohexanoyl-CoA. (S)-Hydroxyhexanoyl-CoA + NAD+ <=> 3-Oxohexanoyl-CoA + NADH + H+ (R04748, EC 1.1.1.35). Catalysed by 3-hydroxyacyl-CoA dehydrogenase / enoyl-CoA hydratase / 3-hydroxybutyryl-CoA epimerase: Bpro_3016; 3-hydroxyacyl-CoA dehydrogenase: Bpro_2573, Bpro_3956.
24) 3-Oxohexanoyl-CoA <=> Butanoyl-CoA + Acetyl-CoA. Acetyl-CoA + Butanoyl-CoA <=> CoA + 3-Oxohexanoyl-CoA (R01177, EC 2.3.1.16, 2.3.1.9). Catalysed by acetyl-CoA C-acetyltransferase: Bpro_1577, Bpro_2140, Bpro_2572, Bpro_3015, Bpro_3113, Bpro_4187; acetyl-CoA acyltransferase: Bpro_2572, Bpro_3953.
25) Butanoyl-CoA <=> Crotonoyl-CoA. Butanoyl-CoA + FAD <=> FADH2 + Crotonoyl-CoA (R01175, EC 1.3.8.1, 1.3.8.7). Catalysed by butyryl-CoA dehydrogenase: Bpro_4185; acyl-CoA dehydrogenase: Bpro_0583, Bpro_0590, Bpro_2961, Bpro_5265, Bpro_5275, Bpro_5284.
26) Crotonoyl-CoA <=> (S)-3-Hydroxybutanoyl-CoA. (S)-3-Hydroxybutanoyl-CoA <=> Crotonoyl-CoA + H2O (R03026, EC 4.2.1.17). Catalysed by enoyl-CoA hydratase: Bpro_1122; 3-hydroxyacyl-CoA dehydrogenase / enoyl-CoA hydratase / 3-hydroxybutyryl-CoA epimerase: Bpro_3016.
27) (S)-3-Hydroxybutanoyl-CoA <=> Acetoacetyl-CoA. (S)-3-Hydroxybutanoyl-CoA + NAD+ <=> Acetoacetyl-CoA + NADH + H+ (R01975, EC 1.1.1.35). Catalysed by 3-hydroxyacyl-CoA dehydrogenase / enoyl-CoA hydratase / 3-hydroxybutyryl-CoA epimerase: Bpro_3016; 3-hydroxyacyl-CoA dehydrogenase: Bpro_2573, Bpro_3956.
28) Acetoacetyl-CoA <=> Acetyl-CoA. 2 Acetyl-CoA <=> CoA + Acetoacetyl-CoA (R00238, EC 2.3.1.16, 2.3.1.9). Catalysed by acetyl-CoA C-acetyltransferase: Bpro_1577, Bpro_2140, Bpro_2572, Bpro_3015, Bpro_3113, Bpro_4187; acetyl-CoA acyltransferase: Bpro_2572, Bpro_3953.

Reaction sequence 3 (genes listed for only part of it)
1) GTP <=> Formamidopyrimidine nucleoside triphosphate. GTP + H2O <=> Formamidopyrimidine nucleoside triphosphate (R00428, EC 3.5.4.16). Catalysed by GTP cyclohydrolase IA: Bpro_0869.
2) Formamidopyrimidine nucleoside triphosphate <=> 2,5-Diaminopyrimidine nucleoside triphosphate. Formamidopyrimidine nucleoside triphosphate + H2O <=> 2,5-Diaminopyrimidine nucleoside triphosphate + Formate (R05046, EC 3.5.4.16). Catalysed by GTP cyclohydrolase IA: Bpro_0869.
3) 2,5-Diaminopyrimidine nucleoside triphosphate <=> 2,5-Diamino-6-(5'-triphosphoryl-3',4'-trihydroxy-2'-oxopentyl)-amino-4-oxopyrimidine (R05048, EC 3.5.4.16). Catalysed by GTP cyclohydrolase IA: Bpro_0869.
4) 2,5-Diamino-6-(5'-triphosphoryl-3',4'-trihydroxy-2'-oxopentyl)-amino-4-oxopyrimidine <=> 7,8-Dihydroneopterin 3'-triphosphate. 7,8-Dihydroneopterin 3'-triphosphate + H2O <=> 2,5-Diamino-6-(5'-triphosphoryl-3',4'-trihydroxy-2'-oxopentyl)-amino-4-oxopyrimidine (R04639, EC 3.5.4.16). Catalysed by GTP cyclohydrolase IA: Bpro_0869.
5) 7,8-Dihydroneopterin 3'-triphosphate <=> Dihydroneopterin phosphate. 7,8-Dihydroneopterin 3'-triphosphate + H2O <=> Dihydroneopterin phosphate + Diphosphate (R04638, EC 3.6.1.67). Catalysed by dihydroneopterin triphosphate diphosphatase: Bpro_0867.
6) Dihydroneopterin phosphate <=> 7,8-Dihydroneopterin. Reaction R04621. No gene is listed for this step.
7) 7,8-Dihydroneopterin <=> 6-(Hydroxymethyl)-7,8-dihydropterin. 7,8-Dihydroneopterin <=> Glycolaldehyde + 6-(Hydroxymethyl)-7,8-dihydropterin (R03504, EC 4.1.2.25). Catalysed by 7,8-dihydroneopterin aldolase/epimerase/oxygenase: Bpro_4088.
8) 6-(Hydroxymethyl)-7,8-dihydropterin <=> 6-Hydroxymethyl-7,8-dihydropterin diphosphate. ATP + 6-(Hydroxymethyl)-7,8-dihydropterin <=> AMP + 6-Hydroxymethyl-7,8-dihydropterin diphosphate (R03503, EC 2.7.6.3). Catalysed by 2-amino-4-hydroxy-6-hydroxymethyldihydropteridine diphosphokinase: Bpro_3560.
9) From the product of step 7: 6-(Hydroxymethyl)-7,8-dihydropterin <=> Dihydropteroate. 6-(Hydroxymethyl)-7,8-dihydropterin + 4-Aminobenzoate <=> Dihydropteroate + H2O (R03066, EC 2.5.1.15). Catalysed by dihydropteroate synthase: Bpro_2851.
10) From the product of step 8: 6-Hydroxymethyl-7,8-dihydropterin diphosphate <=> Dihydropteroate. 6-Hydroxymethyl-7,8-dihydropterin diphosphate + 4-Aminobenzoate <=> Diphosphate + Dihydropteroate (R03067, EC 2.5.1.15). Catalysed by dihydropteroate synthase: Bpro_2851.
11) Dihydropteroate <=> Dihydrofolate. ATP + Dihydropteroate + L-Glutamate <=> ADP + Orthophosphate + Dihydrofolate (R02237, EC 6.3.2.12, 6.3.2.17). Catalysed by dihydrofolate synthase / folylpolyglutamate synthase: Bpro_1604.
12) Dihydrofolate <=> Tetrahydrofolate. Tetrahydrofolate + NAD+ <=> Dihydrofolate + NADH + H+ (R00936, EC 1.5.1.3). Catalysed by dihydrofolate reductase: Bpro_1822. Alternatively: Tetrahydrofolate + NADP+ <=> Dihydrofolate + NADPH + H+ (R00939, EC 1.5.1.3). Catalysed by dihydrofolate reductase: Bpro_1822.

Reaction sequence 4
1) 5-Phospho-alpha-D-ribose 1-diphosphate + L-Glutamine <=> 5-Phosphoribosylamine. 5-Phosphoribosylamine + Diphosphate + L-Glutamate <=> L-Glutamine + 5-Phospho-alpha-D-ribose 1-diphosphate + H2O (R01072, EC 2.4.2.14). Catalysed by amidophosphoribosyltransferase: Bpro_1607.
2) 5-Phosphoribosylamine <=> 5'-Phosphoribosylglycinamide. ATP + 5-Phosphoribosylamine + Glycine <=> ADP + Orthophosphate + 5'-Phosphoribosylglycinamide (R04144, EC 6.3.4.13). Catalysed by phosphoribosylamine---glycine ligase: Bpro_1969.
3) 5'-Phosphoribosylglycinamide <=> 5'-Phosphoribosyl-N-formylglycinamide. 10-Formyltetrahydrofolate + 5'-Phosphoribosylglycinamide <=> Tetrahydrofolate + 5'-Phosphoribosyl-N-formylglycinamide (R04325, EC 2.1.2.2). Catalysed by phosphoribosylglycinamide formyltransferase 1: Bpro_3843. Alternatively: Formate + ATP + 5'-Phosphoribosylglycinamide <=> ADP + Orthophosphate + 5'-Phosphoribosyl-N-formylglycinamide (R06974, EC 6.3.1.21). Catalysed by phosphoribosylglycinamide formyltransferase 2: Bpro_0635.
4) 5'-Phosphoribosyl-N-formylglycinamide <=> 2-(Formamido)-N1-(5'-phosphoribosyl)acetamidine. ATP + 5'-Phosphoribosyl-N-formylglycinamide + L-Glutamine + H2O <=> ADP + Orthophosphate + 2-(Formamido)-N1-(5'-phosphoribosyl)acetamidine + L-Glutamate (R04463, EC 6.3.5.3). Catalysed by phosphoribosylformylglycinamidine synthase: Bpro_2586.
5) 2-(Formamido)-N1-(5'-phosphoribosyl)acetamidine <=> Aminoimidazole ribotide. ATP + 2-(Formamido)-N1-(5'-phosphoribosyl)acetamidine <=> ADP + Orthophosphate + Aminoimidazole ribotide (R04208, EC 6.3.3.1). Catalysed by phosphoribosylformylglycinamidine cyclo-ligase: Bpro_3566.
6) Aminoimidazole ribotide <=> 5-Carboxyamino-1-(5-phospho-D-ribosyl)imidazole. ATP + Aminoimidazole ribotide + HCO3- <=> ADP + Orthophosphate + 5-Carboxyamino-1-(5-phospho-D-ribosyl)imidazole (R07404, EC 6.3.4.18). Catalysed by 5-(carboxyamino)imidazole ribonucleotide synthase: Bpro_4626.
7) 5-Carboxyamino-1-(5-phospho-D-ribosyl)imidazole <=> 1-(5-Phospho-D-ribosyl)-5-amino-4-imidazolecarboxylate (R07405, EC 5.4.99.18). Catalysed by 5-(carboxyamino)imidazole ribonucleotide mutase: Bpro_4627.
8) 1-(5-Phospho-D-ribosyl)-5-amino-4-imidazolecarboxylate <=> 1-(5'-Phosphoribosyl)-5-amino-4-(N-succinocarboxamide)-imidazole. ATP + 1-(5-Phospho-D-ribosyl)-5-amino-4-imidazolecarboxylate + L-Aspartate <=> ADP + Orthophosphate + 1-(5'-Phosphoribosyl)-5-amino-4-(N-succinocarboxamide)-imidazole (R04591, EC 6.3.2.6). Catalysed by phosphoribosylaminoimidazole-succinocarboxamide synthase: Bpro_4629.
9) 1-(5'-Phosphoribosyl)-5-amino-4-(N-succinocarboxamide)-imidazole <=> 1-(5'-Phosphoribosyl)-5-amino-4-imidazolecarboxamide. 1-(5'-Phosphoribosyl)-5-amino-4-(N-succinocarboxamide)-imidazole <=> Fumarate + 1-(5'-Phosphoribosyl)-5-amino-4-imidazolecarboxamide (R04559, EC 4.3.2.2). Catalysed by adenylosuccinate lyase: Bpro_4662.
10) 1-(5'-Phosphoribosyl)-5-amino-4-imidazolecarboxamide <=> 1-(5'-Phosphoribosyl)-5-formamido-4-imidazolecarboxamide. 10-Formyltetrahydrofolate + 1-(5'-Phosphoribosyl)-5-amino-4-imidazolecarboxamide <=> Tetrahydrofolate + 1-(5'-Phosphoribosyl)-5-formamido-4-imidazolecarboxamide (R04560, EC 2.1.2.3). Catalysed by phosphoribosylaminoimidazolecarboxamide formyltransferase / IMP cyclohydrolase: Bpro_1132.
11) 1-(5'-Phosphoribosyl)-5-formamido-4-imidazolecarboxamide <=> IMP. IMP + H2O <=> 1-(5'-Phosphoribosyl)-5-formamido-4-imidazolecarboxamide (R01127, EC 3.5.4.10). Catalysed by phosphoribosylaminoimidazolecarboxamide formyltransferase / IMP cyclohydrolase: Bpro_1132.

Reaction sequence 5
1) Acetyl-CoA + Oxaloacetate <=> Citrate. Citrate + CoA <=> Acetyl-CoA + H2O + Oxaloacetate (R00351, EC 2.3.3.1). Catalysed by citrate synthase: Bpro_3605.
2) Citrate <=> Isocitrate. Citrate <=> cis-Aconitate + H2O (R01325, EC 4.2.1.3). Catalysed by aconitate hydratase: Bpro_3592, Bpro_3871; aconitate hydratase 2 / 2-methylisocitrate dehydratase: Bpro_3595. Then: Isocitrate <=> cis-Aconitate + H2O (R01900, EC 4.2.1.3). Catalysed by aconitate hydratase: Bpro_3592, Bpro_3871; aconitate hydratase 2 / 2-methylisocitrate dehydratase: Bpro_3595. Alternatively: Citrate <=> Isocitrate (R01324, EC 4.2.1.3). Catalysed by aconitate hydratase: Bpro_3592, Bpro_3871; aconitate hydratase 2 / 2-methylisocitrate dehydratase: Bpro_3595.
3) Isocitrate <=> 2-Oxoglutarate. Isocitrate + NADP+ <=> Oxalosuccinate + NADPH + H+ (R01899, EC 1.1.1.42). Catalysed by isocitrate dehydrogenase: Bpro_2942. Then: Oxalosuccinate <=> 2-Oxoglutarate + CO2 (R00268, EC 1.1.1.42). Catalysed by isocitrate dehydrogenase: Bpro_2942. Alternatively: Isocitrate + NADP+ <=> 2-Oxoglutarate + CO2 + NADPH + H+ (R00267, EC 1.1.1.42). Catalysed by isocitrate dehydrogenase: Bpro_2942.
4) 2-Oxoglutarate + Enzyme N6-(lipoyl)lysine => [Dihydrolipoyllysine-residue succinyltransferase] S-succinyldihydrolipoyllysine. 2-Oxoglutarate + Thiamin diphosphate <=> 3-Carboxy-1-hydroxypropyl-ThPP + CO2 (R00621, EC 1.2.4.2). Catalysed by 2-oxoglutarate dehydrogenase E1 component: Bpro_2624. Then: 3-Carboxy-1-hydroxypropyl-ThPP + Enzyme N6-(lipoyl)lysine <=> [Dihydrolipoyllysine-residue succinyltransferase] S-succinyldihydrolipoyllysine + Thiamin diphosphate (R03316, EC 1.2.4.2). Catalysed by 2-oxoglutarate dehydrogenase E1 component: Bpro_2624. Alternatively: 2-Oxoglutarate + Enzyme N6-(lipoyl)lysine <=> [Dihydrolipoyllysine-residue succinyltransferase] S-succinyldihydrolipoyllysine + CO2 (R01700, EC 1.2.4.2). Catalysed by 2-oxoglutarate dehydrogenase E1 component: Bpro_2624.
5) [Dihydrolipoyllysine-residue succinyltransferase] S-succinyldihydrolipoyllysine => Succinyl-CoA + Enzyme N6-(dihydrolipoyl)lysine. Succinyl-CoA + Enzyme N6-(dihydrolipoyl)lysine <=> CoA + [Dihydrolipoyllysine-residue succinyltransferase] S-succinyldihydrolipoyllysine (R02570, EC 2.3.1.61). Catalysed by 2-oxoglutarate dehydrogenase E2 component (dihydrolipoamide succinyltransferase): Bpro_2623.
6) Enzyme N6-(dihydrolipoyl)lysine <=> Enzyme N6-(lipoyl)lysine. Enzyme N6-(dihydrolipoyl)lysine + NAD+ <=> Enzyme N6-(lipoyl)lysine + NADH + H+ (R07618, EC 1.8.1.4). Catalysed by dihydrolipoyl dehydrogenase: Bpro_2622, Bpro_2669.
7) Succinyl-CoA <=> Succinate. ATP + Succinate + CoA <=> ADP + Orthophosphate + Succinyl-CoA (R00405, EC 6.2.1.5). Catalysed by succinyl-CoA synthetase alpha subunit: Bpro_4681; succinyl-CoA synthetase beta subunit: Bpro_4682.
8) Succinate <=> Fumarate. Quinone + Succinate <=> Hydroquinone + Fumarate (R02164, EC 1.3.5.1). Catalysed by succinate dehydrogenase flavoprotein subunit: Bpro_3602; succinate dehydrogenase iron-sulfur subunit: Bpro_3603; succinate dehydrogenase cytochrome b subunit: Bpro_3600; succinate dehydrogenase membrane anchor subunit: Bpro_3601.
9) Fumarate <=> (S)-Malate. (S)-Malate <=> Fumarate + H2O (R01082, EC 4.2.1.2). Catalysed by fumarate hydratase, class I: Bpro_2046; fumarate hydratase, class II: Bpro_2047.
10) (S)-Malate <=> Oxaloacetate. (S)-Malate + NAD+ <=> Oxaloacetate + NADH + H+ (R00342, EC 1.1.1.37). Catalysed by malate dehydrogenase: Bpro_3598.

Reaction sequence 6
1) Pyruvate <=> (S)-2-Acetolactate. (S)-2-Acetolactate + CO2 <=> 2 Pyruvate (R00226, EC 2.2.1.6). Catalysed by acetolactate synthase I/II/III large subunit: Bpro_2317, Bpro_2817, Bpro_3687; acetolactate synthase I/III small subunit: Bpro_2318.
2) (S)-2-Acetolactate <=> 3-Hydroxy-3-methyl-2-oxobutanoic acid (R05071, EC 1.1.1.86). Catalysed by ketol-acid reductoisomerase: Bpro_2319.
3) 3-Hydroxy-3-methyl-2-oxobutanoic acid => (R)-2,3-Dihydroxy-3-methylbutanoate. (R)-2,3-Dihydroxy-3-methylbutanoate + NADP+ <=> 3-Hydroxy-3-methyl-2-oxobutanoic acid + NADPH + H+ (R04440, EC 1.1.1.86). Catalysed by ketol-acid reductoisomerase: Bpro_2319.
Alternative to steps 2-3: (S)-2-Acetolactate => (R)-2,3-Dihydroxy-3-methylbutanoate. (R)-2,3-Dihydroxy-3-methylbutanoate + NADP+ <=> (S)-2-Acetolactate + NADPH + H+ (R04439, EC 1.1.1.86). Catalysed by ketol-acid reductoisomerase: Bpro_2319.
4) (R)-2,3-Dihydroxy-3-methylbutanoate <=> 3-Methyl-2-oxobutanoic acid. (R)-2,3-Dihydroxy-3-methylbutanoate <=> 3-Methyl-2-oxobutanoic acid + H2O (R04441, EC 4.2.1.9). Catalysed by dihydroxy-acid dehydratase: Bpro_2052, Bpro_5111.
5) 3-Methyl-2-oxobutanoic acid <=> L-Valine. L-Valine + 2-Oxoglutarate <=> 3-Methyl-2-oxobutanoic acid + L-Glutamate (R01214, EC 2.6.1.42). Catalysed by branched-chain amino acid aminotransferase: Bpro_0203.
6) New starting compound: 2-Oxobutanoate <=> (S)-2-Aceto-2-hydroxybutanoate. Pyruvate + 2-Oxobutanoate <=> (S)-2-Aceto-2-hydroxybutanoate + CO2 (R08648, EC 2.2.1.6). Catalysed by acetolactate synthase I/II/III large subunit: Bpro_2317, Bpro_2817, Bpro_3687; acetolactate synthase I/III small subunit: Bpro_2318.
7) (S)-2-Aceto-2-hydroxybutanoate <=> (R)-3-Hydroxy-3-methyl-2-oxopentanoate (R05069, EC 1.1.1.86). Catalysed by ketol-acid reductoisomerase: Bpro_2319.
8) (R)-3-Hydroxy-3-methyl-2-oxopentanoate => (R)-2,3-Dihydroxy-3-methylpentanoate. (R)-2,3-Dihydroxy-3-methylpentanoate + NADP+ <=> (R)-3-Hydroxy-3-methyl-2-oxopentanoate + NADPH + H+ (R05068, EC 1.1.1.86). Catalysed by ketol-acid reductoisomerase: Bpro_2319.
9) (R)-2,3-Dihydroxy-3-methylpentanoate <=> (S)-3-Methyl-2-oxopentanoic acid. (R)-2,3-Dihydroxy-3-methylpentanoate <=> (S)-3-Methyl-2-oxopentanoic acid + H2O (R05070, EC 4.2.1.9). Catalysed by dihydroxy-acid dehydratase: Bpro_2052, Bpro_5111.

Name of this pathway: Metabolic pathways - Polaromonas sp. JS666
KEGG pathway pol01100
Class: Pathway map
